One subsystem of KBase model GCF_000294715.1, a genome-scale metabolic model of Bartonella quintana RM-11: 3 reactions and 2 genes.
The model file names no subsystems; reactions are grouped by the subsystem or pathway that their identifiers have in BiGG, VMH, KEGG or MetaCyc, so a group may be only a fragment of its pathway.

- L-Aspartate + H+ → CO2 + beta-Alanine in the cytosol. L-aspartate 1-carboxy-lyase (beta-alanine-forming) (EC 4.1.1.11, 4.1.1.15), no gene assigned.
- NADH + 2 H+ + beta-Alanine ⇌ H2O + NAD + 3-Aminopropanal in the cytosol. 3-aminopropanal:NAD+ oxidoreductase (EC 1.2.1.-, 1.2.1.19, 1.2.1.3), encoded by RM11_RS01405.
- ATP + beta-Alanine + Pantoate → PPi + AMP + 2 H+ + PAN in the cytosol. (R)-Pantoate:beta-alanine ligase (AMP-forming) (EC 6.3.2.1), encoded by RM11_RS02210.

Subsystem: beta-Alanine metabolism